One subsystem of Path2Models BMID000000141778, a genome-scale metabolic model of Desulfurobacterium thermolithotrophum (strain DSM 11699 / BSA): 1 reaction and 1 gene.
The model assigns no subsystems; reactions are grouped by the KEGG pathway of their KEGG reaction, so a group may be only a fragment of its pathway. Arrows are two-way because the pipeline did not curate directions.

1. 4-Nitrophenyl phosphate phosphohydrolase, EC 3.1.3.1, 3.1.3.2, 3.1.3.41
   H2O + 4-nitrophenyl phosphate <-> H(+) + 4-nitrophenolate + phosphate  (intracellular)
   Genes: Dester_0735

Subsystem: Aminobenzoate degradation